Proline Metabolism in Mus musculus
Subsystem of Published model iMM1415, a genome-scale metabolic model of Mus musculus. It holds 1 reaction.
The model file names no subsystems; reactions are grouped by the subsystem or pathway that their identifiers have in BiGG, VMH, KEGG or MetaCyc, so a group may be only a fragment of its pathway.

reaction | equation | compartment | EC | gene rule | PMID
L glutamate 5 semialdehyde dehydratase  reversible  mitochondrial | L-Glutamate 5-semialdehyde ⇌ 1-Pyrroline-5-carboxylate + H2O + H+ | mitochondria | - | - | -